CoA synthesis in Prevotella copri ERR1022397
Subsystem of AGORA2 Prevotella copri ERR1022397, a genome-scale metabolic model of Prevotella copri ERR1022397, version 2.01. It holds 10 reactions and 7 genes.
Reactions are grouped by the subsystem they have in other AGORA2 strains.

reaction | equation | compartment | EC | gene rule | PMID
ACPS1: acyl-carrier protein synthase | apoprotein + CoA -> acyl carrier protein + H+ + adenosine 3,5-bismonophosphate(4-) | cytoplasm | 2.7.8.7 | - | -
MOHMT: 3-methyl-2-oxobutanoate hydroxymethyltransferase | 3-methyl-2-oxobutanoate + H2O + 5,10-Methylenetetrahydrofolate -> 2-Dehydropantoate + 5,6,7,8-Tetrahydrofolate | cytoplasm | 2.1.2.11 | ERR1022397.contigs.RAST.CDS.2263 | -
DPRr: 2 dehydropantoate 2 reductase | 2-Dehydropantoate + H+ + NADPH <-> NADP+ + (R)-Pantoate | cytoplasm | 1.1.1.169 | ERR1022397.contigs.RAST.CDS.3213 | -
PANTS: pantothenate synthase | beta-alanine + ATP + (R)-Pantoate -> AMP + H+ + (R)-Pantothenate + Diphosphate | cytoplasm | 6.3.2.1 | ERR1022397.contigs.RAST.CDS.1692 | -
PNTK: Pantothenate Kinase | ATP + (R)-Pantothenate -> D-4-Phosphopantothenate + ADP + H+ | cytoplasm | 2.7.1.33 | ERR1022397.contigs.RAST.CDS.57 | -
PPNCL3: Phosphopantothenate-Cysteine Ligase | D-4-Phosphopantothenate + ATP + L-cysteine -> N-((R)-4-Phosphopantothenoyl)-L-cysteine + AMP + H+ + Diphosphate | cytoplasm | 6.3.2.-, 6.3.2.5 | ERR1022397.contigs.RAST.CDS.880 | -
PPCDC: Phosphopantothenoylcysteine Decarboxylase | N-((R)-4-Phosphopantothenoyl)-L-cysteine + H+ -> CO2 + Pantetheine 4-phosphate | cytoplasm | 4.1.1.36 | ERR1022397.contigs.RAST.CDS.880 and ERR1022397.contigs.RAST.CDS.880 | -
PTPAT: Phosphopantetheine Adenylyltransferase (Ec 2.7.7.3) | ATP + H+ + Pantetheine 4-phosphate -> Dephospho-CoA + Diphosphate | cytoplasm | - | ERR1022397.contigs.RAST.CDS.2206 | -
DPCOAK: Dephospho Coenzyme A Kinase | ATP + Dephospho-CoA -> ADP + CoA + H+ | cytoplasm | 2.7.1.24 | ERR1022397.contigs.RAST.CDS.857 | -
r0671: (R)-4-Phosphopantothenate:L-Cysteine Ligase Ec:6.3.2.5 | D-4-Phosphopantothenate + CTP + L-cysteine -> N-((R)-4-Phosphopantothenoyl)-L-cysteine + CMP + H+ + Diphosphate | cytoplasm | 6.3.2.5 | ERR1022397.contigs.RAST.CDS.880 | -